NAD metabolism in Lachnoclostridium nov ERR1022392
Subsystem of AGORA2 Lachnoclostridium nov ERR1022392, a genome-scale metabolic model of Lachnoclostridium nov ERR1022392, version 2.01. It holds 17 reactions and 12 genes.
Reactions are grouped by the subsystem they have in other AGORA2 strains.

1. L-aspartate oxidase (ASPO1), EC 1.4.3.16
   L-aspartate + H2O + O2 → Hydrogen peroxide + Ammonium + Oxaloacetate  (cytoplasm)
   Genes: ERR1022392.contigs.RAST.CDS.545
   MetaNetX MNXR81763

2. L-aspartate oxidase (ASPO5), EC 1.4.3.16
   L-aspartate + Fumarate → H+ + Iminoaspartate + Succinate  (cytoplasm)

3. quinolinate synthase (QULNS), EC 4.1.99.-
   Dihydroxyacetone phosphate + Iminoaspartate → 2 H2O + phosphate + quinolinate(2-)  (cytoplasm)
   Genes: ERR1022392.contigs.RAST.CDS.544
   MetaNetX MNXR84092

4. Nicotinate-Nucleotide Diphosphorylase (Carboxylating) (NNDPR), EC 2.4.2.19
   2 H+ + 5-Phospho-alpha-D-ribose 1-diphosphate + quinolinate(2-) → CO2 + Nicotinate D-ribonucleotide + Diphosphate  (cytoplasm)
   Genes: ERR1022392.contigs.RAST.CDS.546
   Rhea 12736; KEGG R03348; MetaNetX MNXR101980

5. Nicotinate-Nucleotide Adenylyltransferase (NNATr), EC 2.7.7.1, 2.7.7.18
   ATP + H+ + Nicotinate D-ribonucleotide → Deamino-NAD+ + Diphosphate  (cytoplasm)
   Genes: ERR1022392.contigs.RAST.CDS.4048
   Rhea 22863; KEGG R03005; MetaNetX MNXR101978

6. NAD synthase (nh3) (NADS1), EC 6.3.1.5, 6.3.5.1
   ATP + Deamino-NAD+ + Ammonium → AMP + H+ + NAD+ + Diphosphate  (cytoplasm)
   Genes: ERR1022392.contigs.RAST.CDS.1208
   Rhea 21191; KEGG R00189; MetaNetX MNXR101897

7. NAD Synthase (Glutamine-Hydrolysing) (NADS2), EC 6.3.5.1
   ATP + Deamino-NAD+ + L-glutamine + H2O → AMP + L-glutamate + H+ + NAD+ + Diphosphate  (cytoplasm)
   Genes: ERR1022392.contigs.RAST.CDS.1208
   Rhea 24387; KEGG R00257; MetaNetX MNXR97678

8. Nicotinate-nucleotide dimethylbenzimidazole phosphoribosyltransferase (NNDMBRT), EC 2.4.2.21
   5,6-Dimethylbenzimidazole + Nicotinate D-ribonucleotide → N1-(5-Phospho-alpha-D-ribosyl)-5,6-dimethylbenzimidazole + H+ + Nicotinate  (cytoplasm)
   Genes: ERR1022392.contigs.RAST.CDS.494
   MetaNetX MNXR3837

9. NAPRTase (NAPRT), EC 2.4.2.11
   H+ + Nicotinate + 5-Phospho-alpha-D-ribose 1-diphosphate → Nicotinate D-ribonucleotide + Diphosphate  (cytoplasm)
   Genes: ERR1022392.contigs.RAST.CDS.4315
   MetaNetX MNXR101910

10. Nicotinate D-Ribonucleotide Phosphohydrolase (NT5C), EC 3.1.3.-, 3.1.3.5
   H2O + Nicotinate D-ribonucleotide → Nicotinate D-ribonucleoside + phosphate  (cytoplasm)
   Genes: ERR1022392.contigs.RAST.CDS.3419
   Rhea 30938; KEGG R03346; MetaNetX MNXR102027

11. nucleotide phosphatase (NP1_r), EC 2.4.2.1
   H+ + Nicotinate + alpha-D-Ribose 1-phosphate ⇌ Nicotinate D-ribonucleoside + phosphate  (cytoplasm)
   Genes: ERR1022392.contigs.RAST.CDS.3661
   MetaNetX MNXR3856

12. L-aspartate oxidase (ASPO6), EC 1.4.3.16
   L-aspartate + O2 → Hydrogen peroxide + H+ + Iminoaspartate  (cytoplasm)
   Genes: ERR1022392.contigs.RAST.CDS.545
   MetaNetX MNXR81767

13. NAD Kinase (NADK), EC 2.7.1.23
   ATP + NAD+ → ADP + H+ + NADP+  (cytoplasm)
   Genes: ERR1022392.contigs.RAST.CDS.3883
   Rhea 18632; KEGG R00104; MetaNetX MNXR101882

14. NAD kinase (dTTP) (NADK2), EC 2.7.1.23
   dTTP + NAD+ → dTDP + H+ + NADP+  (cytoplasm)
   Genes: ERR1022392.contigs.RAST.CDS.3883
   MetaNetX MNXR94325

15. nicotinamide-nucleotide adenylyltransferase (NMNAT), EC 2.7.7.1, 2.7.7.18
   ATP + H+ + NMN → NAD+ + Diphosphate  (cytoplasm)
   Genes: ERR1022392.contigs.RAST.CDS.1800
   Rhea 21363; KEGG R00137; MetaNetX MNXR95841

16. Purine-Nucleoside Phosphorylase (PNP), EC 2.4.2.-, 2.4.2.1
   phosphate + N-Ribosylnicotinamide ⇌ H+ + Nicotinamide + alpha-D-Ribose 1-phosphate  (cytoplasm)
   Genes: ERR1022392.contigs.RAST.CDS.3661
   KEGG R02294; MetaNetX MNXR103048

17. nicotinamidase (NNAM), EC 3.5.1.19
   H2O + Nicotinamide → Nicotinate + Ammonium  (cytoplasm)
   Genes: ERR1022392.contigs.RAST.CDS.1301
   MetaNetX MNXR83458

Genes: ERR1022392.contigs.RAST.CDS.545, ERR1022392.contigs.RAST.CDS.3883, ERR1022392.contigs.RAST.CDS.1208, ERR1022392.contigs.RAST.CDS.4315, ERR1022392.contigs.RAST.CDS.1800, ERR1022392.contigs.RAST.CDS.1301, ERR1022392.contigs.RAST.CDS.4048, ERR1022392.contigs.RAST.CDS.494, ERR1022392.contigs.RAST.CDS.546, ERR1022392.contigs.RAST.CDS.3661, ERR1022392.contigs.RAST.CDS.3419, ERR1022392.contigs.RAST.CDS.544